Transport in an organism or community that the file does not name (part 1 of 4)
Subsystem of allWorkspace (diCenzo-Lab/011_2023_Soybean_FBA), a genome-scale metabolic model of an organism or community that the file does not name. It holds 681 reactions and 10 genes.
The model file names no subsystems; reactions are grouped by the subsystem or pathway that their identifiers have in BiGG, VMH, KEGG or MetaCyc, so a group may be only a fragment of its pathway.

1. Leave R 2KG-2K-ADIPATE mc (Leave_2KG-2K-ADIPATE_mc)
   Leave_MNXM20 [mitochondrion] + Leave_MNXM263 [cytosol] <-> Leave_MNXM20 [cytosol] + Leave_MNXM263 [mitochondrion]

2. Leave R 2KG MAL mc (Leave_2KG_MAL_mc)
   Leave_MNXM20 [mitochondrion] + Leave_MNXM98 [cytosol] <-> Leave_MNXM20 [cytosol] + Leave_MNXM98 [mitochondrion]

3. Leave R 2KG MAL pc (Leave_2KG_MAL_pc)
   Leave_MNXM20 [compartment p] + Leave_MNXM98 [cytosol] <-> Leave_MNXM20 [cytosol] + Leave_MNXM98 [compartment p]

4. Leave R 2KG SUC mc (Leave_2KG_SUC_mc)
   Leave_MNXM20 [mitochondrion] + Leave_MNXM25 [cytosol] <-> Leave_MNXM20 [cytosol] + Leave_MNXM25 [mitochondrion]

5. Leave R OAA SUC mc (Leave_OAA_SUC_mc)
   Leave_MNXM25 [cytosol] + Leave_MNXM46 [mitochondrion] <-> Leave_MNXM25 [mitochondrion] + Leave_MNXM46 [cytosol]

6. Leave R SUC Pi mc (Leave_SUC_Pi_mc)
   Leave_MNXM25 [mitochondrion] + Leave_MNXM9 [cytosol] <-> Leave_MNXM25 [cytosol] + Leave_MNXM9 [mitochondrion]

7. Leave R Pi H+ mc (Leave_Pi_H+_mc)
   0.25 Leave_MNXM3 [cytosol] + Leave_MNXM9 [mitochondrion] -> 0.25 Leave_MNXM1 [cytosol] + 0.25 Leave_MNXM7 [cytosol] + 1.25 Leave_MNXM9 [cytosol]

8. Leave R MAL ACONITATE mc (Leave_MAL_ACONITATE_mc)
   Leave_MNXM1 [cytosol] + Leave_MNXM813 [cytosol] + Leave_MNXM98 [mitochondrion] <-> Leave_MNXM1 [mitochondrion] + Leave_MNXM813 [mitochondrion] + Leave_MNXM98 [cytosol]

9. Leave R MAL ISOCITRATE mc (Leave_MAL_ISOCITRATE_mc)
   Leave_MNXM162 [cytosol] + Leave_MNXM1 [cytosol] + Leave_MNXM98 [mitochondrion] <-> Leave_MNXM162 [mitochondrion] + Leave_MNXM1 [mitochondrion] + Leave_MNXM98 [cytosol]

10. Leave R OAA ACONITATE mc (Leave_OAA_ACONITATE_mc)
   Leave_MNXM1 [cytosol] + Leave_MNXM46 [mitochondrion] + Leave_MNXM813 [cytosol] <-> Leave_MNXM1 [mitochondrion] + Leave_MNXM46 [cytosol] + Leave_MNXM813 [mitochondrion]

11. Leave R OAA CIT mc (Leave_OAA_CIT_mc)
   Leave_MNXM131 [cytosol] + Leave_MNXM1 [cytosol] + Leave_MNXM46 [mitochondrion] <-> Leave_MNXM131 [mitochondrion] + Leave_MNXM1 [mitochondrion] + Leave_MNXM46 [cytosol]

12. Leave R PROTON mc (Leave_PROTON_mc)
   Leave_MNXM1 [mitochondrion] + 0.25 Leave_MNXM3 [cytosol] -> 1.25 Leave_MNXM1 [cytosol] + 0.25 Leave_MNXM7 [cytosol] + 0.25 Leave_MNXM9 [cytosol]

13. Leave R Pi H+ pc (Leave_Pi_H+_pc)
   Leave_MNXM1 [compartment p] + Leave_MNXM9 [compartment p] <-> Leave_MNXM1 [cytosol] + Leave_MNXM9 [cytosol]

14. Leave R PROTON cm (Leave_PROTON_cm)
   0.75 Leave_MNXM1 [cytosol] + 0.25 Leave_MNXM3 [cytosol] -> Leave_MNXM1 [mitochondrion] + 0.25 Leave_MNXM7 [cytosol] + 0.25 Leave_MNXM9 [cytosol]

15. Leave R ATP ADP Pi pc (Leave_ATP_ADP_Pi_pc)
   Leave_MNXM3 [compartment p] + Leave_MNXM7 [cytosol] + Leave_MNXM9 [cytosol] <-> Leave_MNXM3 [cytosol] + Leave_MNXM7 [compartment p] + Leave_MNXM9 [compartment p]

16. Leave R AMP ATP xc (Leave_AMP_ATP_xc)
   Leave_MNXM14 [compartment x] + Leave_MNXM3 [cytosol] <-> Leave_MNXM14 [cytosol] + Leave_MNXM3 [compartment x]

17. Leave R ATP AMP mc (Leave_ATP_AMP_mc)
   Leave_MNXM14 [cytosol] + Leave_MNXM3 [mitochondrion] <-> Leave_MNXM14 [mitochondrion] + Leave_MNXM3 [cytosol]

18. Leave R ARACHIDIC ACID xc (Leave_ARACHIDIC_ACID_xc)
   Leave_MNXM2976 [cytosol] + Leave_MNXM2 [cytosol] + Leave_MNXM3 [cytosol] -> Leave_MNXM1 [cytosol] + Leave_MNXM2976 [compartment x] + Leave_MNXM7 [cytosol] + Leave_MNXM9 [cytosol]

19. Leave R PROTON cp (Leave_PROTON_cp)
   0.75 Leave_MNXM1 [cytosol] + 0.25 Leave_MNXM3 [cytosol] -> Leave_MNXM1 [compartment p] + 0.25 Leave_MNXM7 [cytosol] + 0.25 Leave_MNXM9 [cytosol]

20. Leave R PROTON pc (Leave_PROTON_pc)
   Leave_MNXM1 [compartment p] + 0.25 Leave_MNXM3 [cytosol] -> 1.25 Leave_MNXM1 [cytosol] + 0.25 Leave_MNXM7 [cytosol] + 0.25 Leave_MNXM9 [cytosol]

21. Leave R PROTON cx (Leave_PROTON_cx)
   0.75 Leave_MNXM1 [cytosol] + 0.25 Leave_MNXM3 [cytosol] -> Leave_MNXM1 [compartment x] + 0.25 Leave_MNXM7 [cytosol] + 0.25 Leave_MNXM9 [cytosol]

22. Leave R PROTON xc (Leave_PROTON_xc)
   Leave_MNXM1 [compartment x] + 0.25 Leave_MNXM3 [cytosol] -> 1.25 Leave_MNXM1 [cytosol] + 0.25 Leave_MNXM7 [cytosol] + 0.25 Leave_MNXM9 [cytosol]

23. Leave R ATP ADP xc (Leave_ATP_ADP_xc)
   Leave_MNXM3 [compartment x] + Leave_MNXM7 [cytosol] <-> Leave_MNXM3 [cytosol] + Leave_MNXM7 [compartment x]

24. Leave R PALMITATE rev xc (Leave_PALMITATE_rev_xc)
   Leave_MNXM108 [cytosol] + 2 Leave_MNXM2 [cytosol] + 2 Leave_MNXM3 [cytosol] -> Leave_MNXM108 [compartment x] + 2 Leave_MNXM1 [cytosol] + 2 Leave_MNXM7 [cytosol] + 2 Leave_MNXM9 [cytosol]

25. Leave R DHAP Pi pc (Leave_DHAP_Pi_pc)
   Leave_MNXM77 [compartment p] + Leave_MNXM9 [cytosol] <-> Leave_MNXM77 [cytosol] + Leave_MNXM9 [compartment p]

26. Leave R PEP Pi pc (Leave_PEP_Pi_pc)
   Leave_MNXM73 [compartment p] + Leave_MNXM9 [cytosol] <-> Leave_MNXM73 [cytosol] + Leave_MNXM9 [compartment p]

27. Leave R X5P Pi pc (Leave_X5P_Pi_pc)
   Leave_MNXM186 [compartment p] + Leave_MNXM9 [cytosol] <-> Leave_MNXM186 [cytosol] + Leave_MNXM9 [compartment p]

28. Leave R Pi H+ cm (Leave_Pi_H+_cm)
   0.25 Leave_MNXM3 [cytosol] + 0.75 Leave_MNXM9 [cytosol] -> 0.25 Leave_MNXM1 [cytosol] + 0.25 Leave_MNXM7 [cytosol] + Leave_MNXM9 [mitochondrion]

29. Leave R Pi cx (Leave_Pi_cx)
   0.25 Leave_MNXM3 [cytosol] + 0.75 Leave_MNXM9 [cytosol] -> 0.25 Leave_MNXM1 [cytosol] + 0.25 Leave_MNXM7 [cytosol] + Leave_MNXM9 [compartment x]

30. Leave R Pi xc (Leave_Pi_xc)
   0.25 Leave_MNXM3 [cytosol] + Leave_MNXM9 [compartment x] -> 0.25 Leave_MNXM1 [cytosol] + 0.25 Leave_MNXM7 [cytosol] + 1.25 Leave_MNXM9 [cytosol]

31. Leave R 10-FORMYL-THF cp (Leave_10-FORMYL-THF_cp)
   Leave_MNXM237 [cytosol] + 0.25 Leave_MNXM3 [cytosol] -> 0.25 Leave_MNXM1 [cytosol] + Leave_MNXM237 [compartment p] + 0.25 Leave_MNXM7 [cytosol] + 0.25 Leave_MNXM9 [cytosol]

32. Leave R 10-FORMYL-THF pc (Leave_10-FORMYL-THF_pc)
   Leave_MNXM237 [compartment p] + 0.25 Leave_MNXM3 [cytosol] -> 0.25 Leave_MNXM1 [cytosol] + Leave_MNXM237 [cytosol] + 0.25 Leave_MNXM7 [cytosol] + 0.25 Leave_MNXM9 [cytosol]

33. Leave R 2KETOBUTYRYL-TRANS cm (Leave_2KETOBUTYRYL-TRANS_cm)
   Leave_MNXM154 [cytosol] + 0.25 Leave_MNXM3 [cytosol] -> Leave_MNXM154 [mitochondrion] + 0.25 Leave_MNXM1 [cytosol] + 0.25 Leave_MNXM7 [cytosol] + 0.25 Leave_MNXM9 [cytosol]

34. Leave R 2KETOBUTYRYL-TRANS mc (Leave_2KETOBUTYRYL-TRANS_mc)
   Leave_MNXM154 [mitochondrion] + 0.25 Leave_MNXM3 [cytosol] -> Leave_MNXM154 [cytosol] + 0.25 Leave_MNXM1 [cytosol] + 0.25 Leave_MNXM7 [cytosol] + 0.25 Leave_MNXM9 [cytosol]

35. Leave R 2OXOBUT-TRANS cp (Leave_2OXOBUT-TRANS_cp)
   Leave_MNXM159 [cytosol] + 0.25 Leave_MNXM3 [cytosol] -> Leave_MNXM159 [compartment p] + 0.25 Leave_MNXM1 [cytosol] + 0.25 Leave_MNXM7 [cytosol] + 0.25 Leave_MNXM9 [cytosol]

36. Leave R 2OXOBUT-TRANS pc (Leave_2OXOBUT-TRANS_pc)
   Leave_MNXM159 [compartment p] + 0.25 Leave_MNXM3 [cytosol] -> Leave_MNXM159 [cytosol] + 0.25 Leave_MNXM1 [cytosol] + 0.25 Leave_MNXM7 [cytosol] + 0.25 Leave_MNXM9 [cytosol]

37. Leave R 4-AMINO-BUTYRATE cm (Leave_4-AMINO-BUTYRATE_cm)
   Leave_MNXM192 [cytosol] + 0.25 Leave_MNXM3 [cytosol] -> Leave_MNXM192 [mitochondrion] + 0.25 Leave_MNXM1 [cytosol] + 0.25 Leave_MNXM7 [cytosol] + 0.25 Leave_MNXM9 [cytosol]

38. Leave R 4-AMINO-BUTYRATE mc (Leave_4-AMINO-BUTYRATE_mc)
   Leave_MNXM192 [mitochondrion] + 0.25 Leave_MNXM3 [cytosol] -> Leave_MNXM192 [cytosol] + 0.25 Leave_MNXM1 [cytosol] + 0.25 Leave_MNXM7 [cytosol] + 0.25 Leave_MNXM9 [cytosol]

39. Leave R 5-METHYL-THF cp (Leave_5-METHYL-THF_cp)
   Leave_MNXM318 [cytosol] + 0.25 Leave_MNXM3 [cytosol] -> 0.25 Leave_MNXM1 [cytosol] + Leave_MNXM318 [compartment p] + 0.25 Leave_MNXM7 [cytosol] + 0.25 Leave_MNXM9 [cytosol]

40. Leave R 5-METHYL-THF pc (Leave_5-METHYL-THF_pc)
   Leave_MNXM318 [compartment p] + 0.25 Leave_MNXM3 [cytosol] -> 0.25 Leave_MNXM1 [cytosol] + Leave_MNXM318 [cytosol] + 0.25 Leave_MNXM7 [cytosol] + 0.25 Leave_MNXM9 [cytosol]

41. Leave R ACETALD cm (Leave_ACETALD_cm)
   0.25 Leave_MNXM3 [cytosol] + Leave_MNXM75 [cytosol] -> 0.25 Leave_MNXM1 [cytosol] + Leave_MNXM75 [mitochondrion] + 0.25 Leave_MNXM7 [cytosol] + 0.25 Leave_MNXM9 [cytosol]

42. Leave R ACETALD mc (Leave_ACETALD_mc)
   0.25 Leave_MNXM3 [cytosol] + Leave_MNXM75 [mitochondrion] -> 0.25 Leave_MNXM1 [cytosol] + Leave_MNXM75 [cytosol] + 0.25 Leave_MNXM7 [cytosol] + 0.25 Leave_MNXM9 [cytosol]

43. Leave R ACET cm (Leave_ACET_cm)
   Leave_MNXM26 [cytosol] + 0.25 Leave_MNXM3 [cytosol] -> 0.25 Leave_MNXM1 [cytosol] + Leave_MNXM26 [mitochondrion] + 0.25 Leave_MNXM7 [cytosol] + 0.25 Leave_MNXM9 [cytosol]

44. Leave R ACET mc (Leave_ACET_mc)
   Leave_MNXM26 [mitochondrion] + 0.25 Leave_MNXM3 [cytosol] -> 0.25 Leave_MNXM1 [cytosol] + Leave_MNXM26 [cytosol] + 0.25 Leave_MNXM7 [cytosol] + 0.25 Leave_MNXM9 [cytosol]

45. Leave R ACET cp (Leave_ACET_cp)
   Leave_MNXM26 [cytosol] + 0.25 Leave_MNXM3 [cytosol] -> 0.25 Leave_MNXM1 [cytosol] + Leave_MNXM26 [compartment p] + 0.25 Leave_MNXM7 [cytosol] + 0.25 Leave_MNXM9 [cytosol]

46. Leave R ACET pc (Leave_ACET_pc)
   Leave_MNXM26 [compartment p] + 0.25 Leave_MNXM3 [cytosol] -> 0.25 Leave_MNXM1 [cytosol] + Leave_MNXM26 [cytosol] + 0.25 Leave_MNXM7 [cytosol] + 0.25 Leave_MNXM9 [cytosol]

47. Leave R AMP cp (Leave_AMP_cp)
   Leave_MNXM14 [cytosol] + 0.25 Leave_MNXM3 [cytosol] -> Leave_MNXM14 [compartment p] + 0.25 Leave_MNXM1 [cytosol] + 0.25 Leave_MNXM7 [cytosol] + 0.25 Leave_MNXM9 [cytosol]

48. Leave R AMP pc (Leave_AMP_pc)
   Leave_MNXM14 [compartment p] + 0.25 Leave_MNXM3 [cytosol] -> Leave_MNXM14 [cytosol] + 0.25 Leave_MNXM1 [cytosol] + 0.25 Leave_MNXM7 [cytosol] + 0.25 Leave_MNXM9 [cytosol]

49. Leave R ARG cm (Leave_ARG_cm)
   0.25 Leave_MNXM3 [cytosol] + Leave_MNXM70 [cytosol] -> 0.25 Leave_MNXM1 [cytosol] + Leave_MNXM70 [mitochondrion] + 0.25 Leave_MNXM7 [cytosol] + 0.25 Leave_MNXM9 [cytosol]

50. Leave R ARG ORNITHINE mc (Leave_ARG_ORNITHINE_mc)
   Leave_MNXM70 [mitochondrion] + Leave_MNXM89689 [cytosol] <-> Leave_MNXM70 [cytosol] + Leave_MNXM89689 [mitochondrion]

51. Leave R ARG mc (Leave_ARG_mc)
   0.25 Leave_MNXM3 [cytosol] + Leave_MNXM70 [mitochondrion] -> 0.25 Leave_MNXM1 [cytosol] + Leave_MNXM70 [cytosol] + 0.25 Leave_MNXM7 [cytosol] + 0.25 Leave_MNXM9 [cytosol]

52. Leave R Alpha-Linolenate cp (Leave_Alpha-Linolenate_cp)
   0.25 Leave_MNXM3 [cytosol] + Leave_MNXM794 [cytosol] -> 0.25 Leave_MNXM1 [mitochondrion] + Leave_MNXM794 [compartment p] + 0.25 Leave_MNXM7 [cytosol] + 0.25 Leave_MNXM9 [mitochondrion]

53. Leave R Alpha-Linolenate pc (Leave_Alpha-Linolenate_pc)
   0.25 Leave_MNXM3 [cytosol] + Leave_MNXM794 [compartment p] -> 0.25 Leave_MNXM1 [mitochondrion] + Leave_MNXM794 [cytosol] + 0.25 Leave_MNXM7 [cytosol] + 0.25 Leave_MNXM9 [mitochondrion]

54. Leave R CPD-4211 cx (Leave_CPD-4211_cx)
   Leave_MNXM132 [cytosol] + 0.25 Leave_MNXM3 [cytosol] -> Leave_MNXM132 [compartment x] + 0.25 Leave_MNXM1 [cytosol] + 0.25 Leave_MNXM7 [cytosol] + 0.25 Leave_MNXM9 [cytosol]

55. Leave R CPD-4211 xc (Leave_CPD-4211_xc)
   Leave_MNXM132 [compartment x] + 0.25 Leave_MNXM3 [cytosol] -> Leave_MNXM132 [cytosol] + 0.25 Leave_MNXM1 [cytosol] + 0.25 Leave_MNXM7 [cytosol] + 0.25 Leave_MNXM9 [cytosol]

56. Leave R CPD-499 cx (Leave_CPD-499_cx)
   0.25 Leave_MNXM3 [cytosol] + Leave_MNXM567 [cytosol] -> 0.25 Leave_MNXM1 [cytosol] + Leave_MNXM567 [compartment x] + 0.25 Leave_MNXM7 [cytosol] + 0.25 Leave_MNXM9 [cytosol]

57. Leave R CPD-499 xc (Leave_CPD-499_xc)
   0.25 Leave_MNXM3 [cytosol] + Leave_MNXM567 [compartment x] -> 0.25 Leave_MNXM1 [cytosol] + Leave_MNXM567 [cytosol] + 0.25 Leave_MNXM7 [cytosol] + 0.25 Leave_MNXM9 [cytosol]

58. Leave R CYS cm (Leave_CYS_cm)
   0.25 Leave_MNXM3 [cytosol] + Leave_MNXM55 [cytosol] -> 0.25 Leave_MNXM1 [cytosol] + Leave_MNXM55 [mitochondrion] + 0.25 Leave_MNXM7 [cytosol] + 0.25 Leave_MNXM9 [cytosol]

59. Leave R CYS mc (Leave_CYS_mc)
   0.25 Leave_MNXM3 [cytosol] + Leave_MNXM55 [mitochondrion] -> 0.25 Leave_MNXM1 [cytosol] + Leave_MNXM55 [cytosol] + 0.25 Leave_MNXM7 [cytosol] + 0.25 Leave_MNXM9 [cytosol]

60. Leave R CYS cp (Leave_CYS_cp)
   0.25 Leave_MNXM3 [cytosol] + Leave_MNXM55 [cytosol] -> 0.25 Leave_MNXM1 [cytosol] + Leave_MNXM55 [compartment p] + 0.25 Leave_MNXM7 [cytosol] + 0.25 Leave_MNXM9 [cytosol]

61. Leave R CYS pc (Leave_CYS_pc)
   0.25 Leave_MNXM3 [cytosol] + Leave_MNXM55 [compartment p] -> 0.25 Leave_MNXM1 [cytosol] + Leave_MNXM55 [cytosol] + 0.25 Leave_MNXM7 [cytosol] + 0.25 Leave_MNXM9 [cytosol]

62. Leave R DELTA3-ISOPENTENYL-PP cp (Leave_DELTA3-ISOPENTENYL-PP_cp)
   0.25 Leave_MNXM3 [cytosol] + Leave_MNXM83 [cytosol] -> 0.25 Leave_MNXM1 [cytosol] + 0.25 Leave_MNXM7 [cytosol] + Leave_MNXM83 [compartment p] + 0.25 Leave_MNXM9 [cytosol]

63. Leave R DELTA3-ISOPENTENYL-PP pc (Leave_DELTA3-ISOPENTENYL-PP_pc)
   0.25 Leave_MNXM3 [cytosol] + Leave_MNXM83 [compartment p] -> 0.25 Leave_MNXM1 [cytosol] + 0.25 Leave_MNXM7 [cytosol] + Leave_MNXM83 [cytosol] + 0.25 Leave_MNXM9 [cytosol]

64. Leave R DELTA3-ISOPENTENYL-PP cx (Leave_DELTA3-ISOPENTENYL-PP_cx)
   0.25 Leave_MNXM3 [cytosol] + Leave_MNXM83 [cytosol] -> 0.25 Leave_MNXM1 [cytosol] + 0.25 Leave_MNXM7 [cytosol] + Leave_MNXM83 [compartment x] + 0.25 Leave_MNXM9 [cytosol]

65. Leave R DELTA3-ISOPENTENYL-PP xc (Leave_DELTA3-ISOPENTENYL-PP_xc)
   0.25 Leave_MNXM3 [cytosol] + Leave_MNXM83 [compartment x] -> 0.25 Leave_MNXM1 [cytosol] + 0.25 Leave_MNXM7 [cytosol] + Leave_MNXM83 [cytosol] + 0.25 Leave_MNXM9 [cytosol]

66. Leave R DI-H-OROTATE cp (Leave_DI-H-OROTATE_cp)
   Leave_MNXM252 [cytosol] + 0.25 Leave_MNXM3 [cytosol] -> 0.25 Leave_MNXM1 [cytosol] + Leave_MNXM252 [compartment p] + 0.25 Leave_MNXM7 [cytosol] + 0.25 Leave_MNXM9 [cytosol]

67. Leave R DI-H-OROTATE pc (Leave_DI-H-OROTATE_pc)
   Leave_MNXM252 [compartment p] + 0.25 Leave_MNXM3 [cytosol] -> 0.25 Leave_MNXM1 [cytosol] + Leave_MNXM252 [cytosol] + 0.25 Leave_MNXM7 [cytosol] + 0.25 Leave_MNXM9 [cytosol]

68. Leave R DUMP cm (Leave_DUMP_cm)
   Leave_MNXM234 [cytosol] + 0.25 Leave_MNXM3 [cytosol] -> 0.25 Leave_MNXM1 [cytosol] + Leave_MNXM234 [mitochondrion] + 0.25 Leave_MNXM7 [cytosol] + 0.25 Leave_MNXM9 [cytosol]

69. Leave R DUMP mc (Leave_DUMP_mc)
   Leave_MNXM234 [mitochondrion] + 0.25 Leave_MNXM3 [cytosol] -> 0.25 Leave_MNXM1 [cytosol] + Leave_MNXM234 [cytosol] + 0.25 Leave_MNXM7 [cytosol] + 0.25 Leave_MNXM9 [cytosol]

70. Leave R FORMATE cp (Leave_FORMATE_cp)
   Leave_MNXM39 [cytosol] + 0.25 Leave_MNXM3 [cytosol] -> 0.25 Leave_MNXM1 [cytosol] + Leave_MNXM39 [compartment p] + 0.25 Leave_MNXM7 [cytosol] + 0.25 Leave_MNXM9 [cytosol]

71. Leave R FORMATE pc (Leave_FORMATE_pc)
   Leave_MNXM39 [compartment p] + 0.25 Leave_MNXM3 [cytosol] -> 0.25 Leave_MNXM1 [cytosol] + Leave_MNXM39 [cytosol] + 0.25 Leave_MNXM7 [cytosol] + 0.25 Leave_MNXM9 [cytosol]

72. Leave R FUM cp (Leave_FUM_cp)
   0.25 Leave_MNXM3 [cytosol] + Leave_MNXM93 [cytosol] -> 0.25 Leave_MNXM1 [cytosol] + 0.25 Leave_MNXM7 [cytosol] + Leave_MNXM93 [compartment p] + 0.25 Leave_MNXM9 [cytosol]

73. Leave R FUM pc (Leave_FUM_pc)
   0.25 Leave_MNXM3 [cytosol] + Leave_MNXM93 [compartment p] -> 0.25 Leave_MNXM1 [cytosol] + 0.25 Leave_MNXM7 [cytosol] + Leave_MNXM93 [cytosol] + 0.25 Leave_MNXM9 [cytosol]

74. Leave R GLT cx (Leave_GLT_cx)
   0.25 Leave_MNXM3 [cytosol] + Leave_MNXM89557 [cytosol] -> 0.25 Leave_MNXM1 [cytosol] + 0.25 Leave_MNXM7 [cytosol] + Leave_MNXM89557 [compartment x] + 0.25 Leave_MNXM9 [cytosol]

75. Leave R GLT xc (Leave_GLT_xc)
   0.25 Leave_MNXM3 [cytosol] + Leave_MNXM89557 [compartment x] -> 0.25 Leave_MNXM1 [cytosol] + 0.25 Leave_MNXM7 [cytosol] + Leave_MNXM89557 [cytosol] + 0.25 Leave_MNXM9 [cytosol]

76. Leave R GLN GLU mc (Leave_GLN_GLU_mc)
   Leave_MNXM37 [mitochondrion] + Leave_MNXM89557 [cytosol] <-> Leave_MNXM37 [cytosol] + Leave_MNXM89557 [mitochondrion]

77. Leave R GLN GLU pc (Leave_GLN_GLU_pc)
   Leave_MNXM37 [compartment p] + Leave_MNXM89557 [cytosol] <-> Leave_MNXM37 [cytosol] + Leave_MNXM89557 [compartment p]

78. Leave R GLT MAL pc (Leave_GLT_MAL_pc)
   Leave_MNXM89557 [compartment p] + Leave_MNXM98 [cytosol] <-> Leave_MNXM89557 [cytosol] + Leave_MNXM98 [compartment p]

79. Leave R PRO GLU mc (Leave_PRO_GLU_mc)
   Leave_MNXM114 [mitochondrion] + Leave_MNXM89557 [cytosol] <-> Leave_MNXM114 [cytosol] + Leave_MNXM89557 [mitochondrion]

80. Leave R PRO cm (Leave_PRO_cm)
   Leave_MNXM114 [cytosol] + 0.25 Leave_MNXM3 [cytosol] -> Leave_MNXM114 [mitochondrion] + 0.25 Leave_MNXM1 [cytosol] + 0.25 Leave_MNXM7 [cytosol] + 0.25 Leave_MNXM9 [cytosol]

81. Leave R PRO mc (Leave_PRO_mc)
   Leave_MNXM114 [mitochondrion] + 0.25 Leave_MNXM3 [cytosol] -> Leave_MNXM114 [cytosol] + 0.25 Leave_MNXM1 [cytosol] + 0.25 Leave_MNXM7 [cytosol] + 0.25 Leave_MNXM9 [cytosol]

82. Leave R PRO cp (Leave_PRO_cp)
   Leave_MNXM114 [cytosol] + 0.25 Leave_MNXM3 [cytosol] -> Leave_MNXM114 [compartment p] + 0.25 Leave_MNXM1 [cytosol] + 0.25 Leave_MNXM7 [cytosol] + 0.25 Leave_MNXM9 [cytosol]

83. Leave R PRO pc (Leave_PRO_pc)
   Leave_MNXM114 [compartment p] + 0.25 Leave_MNXM3 [cytosol] -> Leave_MNXM114 [cytosol] + 0.25 Leave_MNXM1 [cytosol] + 0.25 Leave_MNXM7 [cytosol] + 0.25 Leave_MNXM9 [cytosol]

84. Leave R GLYCERATE cp (Leave_GLYCERATE_cp)
   Leave_MNXM189 [cytosol] + 0.25 Leave_MNXM3 [cytosol] -> Leave_MNXM189 [compartment p] + 0.25 Leave_MNXM1 [cytosol] + 0.25 Leave_MNXM7 [cytosol] + 0.25 Leave_MNXM9 [cytosol]

85. Leave R GLYCERATE pc (Leave_GLYCERATE_pc)
   Leave_MNXM189 [compartment p] + 0.25 Leave_MNXM3 [cytosol] -> Leave_MNXM189 [cytosol] + 0.25 Leave_MNXM1 [cytosol] + 0.25 Leave_MNXM7 [cytosol] + 0.25 Leave_MNXM9 [cytosol]

86. Leave R Glycerate cx (Leave_Glycerate_cx)
   Leave_MNXM189 [cytosol] + 0.25 Leave_MNXM3 [cytosol] -> Leave_MNXM189 [compartment x] + 0.25 Leave_MNXM1 [cytosol] + 0.25 Leave_MNXM7 [cytosol] + 0.25 Leave_MNXM9 [cytosol]

87. Leave R Glycerate xc (Leave_Glycerate_xc)
   Leave_MNXM189 [compartment x] + 0.25 Leave_MNXM3 [cytosol] -> Leave_MNXM189 [cytosol] + 0.25 Leave_MNXM1 [cytosol] + 0.25 Leave_MNXM7 [cytosol] + 0.25 Leave_MNXM9 [cytosol]

88. Leave R GLYOX cp (Leave_GLYOX_cp)
   0.25 Leave_MNXM3 [cytosol] + Leave_MNXM69 [cytosol] -> 0.25 Leave_MNXM1 [cytosol] + Leave_MNXM69 [compartment p] + 0.25 Leave_MNXM7 [cytosol] + 0.25 Leave_MNXM9 [cytosol]

89. Leave R GLYOX pc (Leave_GLYOX_pc)
   0.25 Leave_MNXM3 [cytosol] + Leave_MNXM69 [compartment p] -> 0.25 Leave_MNXM1 [cytosol] + Leave_MNXM69 [cytosol] + 0.25 Leave_MNXM7 [cytosol] + 0.25 Leave_MNXM9 [cytosol]

90. Leave R GLYOX cx (Leave_GLYOX_cx)
   0.25 Leave_MNXM3 [cytosol] + Leave_MNXM69 [cytosol] -> 0.25 Leave_MNXM1 [cytosol] + Leave_MNXM69 [compartment x] + 0.25 Leave_MNXM7 [cytosol] + 0.25 Leave_MNXM9 [cytosol]

91. Leave R GLYOX xc (Leave_GLYOX_xc)
   0.25 Leave_MNXM3 [cytosol] + Leave_MNXM69 [compartment x] -> 0.25 Leave_MNXM1 [cytosol] + Leave_MNXM69 [cytosol] + 0.25 Leave_MNXM7 [cytosol] + 0.25 Leave_MNXM9 [cytosol]

92. Leave R OAA MAL mc (Leave_OAA_MAL_mc)
   Leave_MNXM46 [mitochondrion] + Leave_MNXM98 [cytosol] <-> Leave_MNXM46 [cytosol] + Leave_MNXM98 [mitochondrion]

93. Leave R OAA cx (Leave_OAA_cx)
   0.25 Leave_MNXM3 [cytosol] + Leave_MNXM46 [cytosol] -> 0.25 Leave_MNXM1 [cytosol] + Leave_MNXM46 [compartment x] + 0.25 Leave_MNXM7 [cytosol] + 0.25 Leave_MNXM9 [cytosol]

94. Leave R OAA xc (Leave_OAA_xc)
   0.25 Leave_MNXM3 [cytosol] + Leave_MNXM46 [compartment x] -> 0.25 Leave_MNXM1 [cytosol] + Leave_MNXM46 [cytosol] + 0.25 Leave_MNXM7 [cytosol] + 0.25 Leave_MNXM9 [cytosol]

95. Leave R MAL cx (Leave_MAL_cx)
   0.25 Leave_MNXM3 [cytosol] + Leave_MNXM98 [cytosol] -> 0.25 Leave_MNXM1 [cytosol] + 0.25 Leave_MNXM7 [cytosol] + Leave_MNXM98 [compartment x] + 0.25 Leave_MNXM9 [cytosol]

96. Leave R MAL xc (Leave_MAL_xc)
   0.25 Leave_MNXM3 [cytosol] + Leave_MNXM98 [compartment x] -> 0.25 Leave_MNXM1 [cytosol] + 0.25 Leave_MNXM7 [cytosol] + Leave_MNXM98 [cytosol] + 0.25 Leave_MNXM9 [cytosol]

97. Leave R ASCORBATE CPD-330 mc (Leave_ASCORBATE_CPD-330_mc)
   Leave_MNXM1085 [cytosol] + Leave_MNXM129 [mitochondrion] <-> Leave_MNXM1085 [mitochondrion] + Leave_MNXM129 [cytosol]

98. Leave R CO2 mc (Leave_CO2_mc)
   Leave_MNXM13 [mitochondrion] <-> Leave_MNXM13 [cytosol]

99. Leave R CO2 pc (Leave_CO2_pc)
   Leave_MNXM13 [compartment p] <-> Leave_MNXM13 [cytosol]

100. Leave R CO2 xc (Leave_CO2_xc)
   Leave_MNXM13 [compartment x] <-> Leave_MNXM13 [cytosol]

101. Leave R GAP 3PGA pc (Leave_GAP_3PGA_pc)
   Leave_MNXM126 [cytosol] + Leave_MNXM74 [compartment p] <-> Leave_MNXM126 [compartment p] + Leave_MNXM74 [cytosol]

102. Leave R GLUTACONYL-COA CO-A mc (Leave_GLUTACONYL-COA_CO-A_mc)
   Leave_MNXM12 [cytosol] + Leave_MNXM981 [mitochondrion] <-> Leave_MNXM12 [mitochondrion] + Leave_MNXM981 [cytosol]

103. Leave R GLUTACONYL-COA CO-A xc (Leave_GLUTACONYL-COA_CO-A_xc)
   Leave_MNXM12 [cytosol] + Leave_MNXM981 [compartment x] <-> Leave_MNXM12 [compartment x] + Leave_MNXM981 [cytosol]

104. Leave R H2O pc (Leave_H2O_pc)
   Leave_MNXM2 [compartment p] <-> Leave_MNXM2 [cytosol]

105. Leave R H2O xc (Leave_H2O_xc)
   Leave_MNXM2 [compartment x] <-> Leave_MNXM2 [cytosol]

106. Leave R O2 mc (Leave_O2_mc)
   Leave_MNXM4 [mitochondrion] <-> Leave_MNXM4 [cytosol]

107. Leave R O2 pc (Leave_O2_pc)
   Leave_MNXM4 [compartment p] <-> Leave_MNXM4 [cytosol]

108. Leave R O2 xc (Leave_O2_xc)
   Leave_MNXM4 [compartment x] <-> Leave_MNXM4 [cytosol]

109. Leave R SAM SHAC pc (Leave_SAM_SHAC_pc)
   Leave_MNXM16 [compartment p] + Leave_MNXM19 [cytosol] <-> Leave_MNXM16 [cytosol] + Leave_MNXM19 [compartment p]

110. Leave R UBIQUINONE UBIQUINOL mc (Leave_UBIQUINONE_UBIQUINOL_mc)
   Leave_MNXM176 [mitochondrion] + Leave_MNXM202 [cytosol] <-> Leave_MNXM176 [cytosol] + Leave_MNXM202 [mitochondrion]

111. Root R 2KG-2K-ADIPATE mc (Root_2KG-2K-ADIPATE_mc)
   Root_MNXM20 [mitochondrion] + Root_MNXM263 [cytosol] <-> Root_MNXM20 [cytosol] + Root_MNXM263 [mitochondrion]

112. Root R 2KG CIT mc (Root_2KG_CIT_mc)
   Root_MNXM131 [cytosol] + Root_MNXM1 [cytosol] + Root_MNXM20 [mitochondrion] <-> Root_MNXM131 [mitochondrion] + Root_MNXM1 [mitochondrion] + Root_MNXM20 [cytosol]

113. Root R CIT ACONITATE mc (Root_CIT_ACONITATE_mc)
   Root_MNXM131 [mitochondrion] + Root_MNXM813 [cytosol] <-> Root_MNXM131 [cytosol] + Root_MNXM813 [mitochondrion]

114. Root R MAL CIT mc (Root_MAL_CIT_mc)
   Root_MNXM131 [cytosol] + Root_MNXM1 [cytosol] + Root_MNXM98 [mitochondrion] <-> Root_MNXM131 [mitochondrion] + Root_MNXM1 [mitochondrion] + Root_MNXM98 [cytosol]

115. Root R SUC CIT mc (Root_SUC_CIT_mc)
   Root_MNXM131 [cytosol] + Root_MNXM1 [cytosol] + Root_MNXM25 [mitochondrion] <-> Root_MNXM131 [mitochondrion] + Root_MNXM1 [mitochondrion] + Root_MNXM25 [cytosol]

116. Root R OAA ACONITATE mc (Root_OAA_ACONITATE_mc)
   Root_MNXM1 [cytosol] + Root_MNXM46 [mitochondrion] + Root_MNXM813 [cytosol] <-> Root_MNXM1 [mitochondrion] + Root_MNXM46 [cytosol] + Root_MNXM813 [mitochondrion]

117. Root R PROTON mc (Root_PROTON_mc)
   Root_MNXM1 [mitochondrion] + 0.25 Root_MNXM3 [cytosol] -> 1.25 Root_MNXM1 [cytosol] + 0.25 Root_MNXM7 [cytosol] + 0.25 Root_MNXM9 [cytosol]

118. Root R Pi H+ pc (Root_Pi_H+_pc)
   Root_MNXM1 [compartment p] + Root_MNXM9 [compartment p] <-> Root_MNXM1 [cytosol] + Root_MNXM9 [cytosol]

119. Root R PROTON cm (Root_PROTON_cm)
   0.75 Root_MNXM1 [cytosol] + 0.25 Root_MNXM3 [cytosol] -> Root_MNXM1 [mitochondrion] + 0.25 Root_MNXM7 [cytosol] + 0.25 Root_MNXM9 [cytosol]

120. Root R ATP ADP Pi pc (Root_ATP_ADP_Pi_pc)
   Root_MNXM3 [compartment p] + Root_MNXM7 [cytosol] + Root_MNXM9 [cytosol] <-> Root_MNXM3 [cytosol] + Root_MNXM7 [compartment p] + Root_MNXM9 [compartment p]

121. Root R AMP ATP xc (Root_AMP_ATP_xc)
   Root_MNXM14 [compartment x] + Root_MNXM3 [cytosol] <-> Root_MNXM14 [cytosol] + Root_MNXM3 [compartment x]

122. Root R ATP AMP mc (Root_ATP_AMP_mc)
   Root_MNXM14 [cytosol] + Root_MNXM3 [mitochondrion] <-> Root_MNXM14 [mitochondrion] + Root_MNXM3 [cytosol]

123. Root R ATP ADP mc (Root_ATP_ADP_mc)
   Root_MNXM3 [mitochondrion] + Root_MNXM7 [cytosol] <-> Root_MNXM3 [cytosol] + Root_MNXM7 [mitochondrion]

124. Root R ATP ADP xc (Root_ATP_ADP_xc)
   Root_MNXM3 [compartment x] + Root_MNXM7 [cytosol] <-> Root_MNXM3 [cytosol] + Root_MNXM7 [compartment x]

125. Root R 10-FORMYL-THF cp (Root_10-FORMYL-THF_cp)
   Root_MNXM237 [cytosol] + 0.25 Root_MNXM3 [cytosol] -> 0.25 Root_MNXM1 [cytosol] + Root_MNXM237 [compartment p] + 0.25 Root_MNXM7 [cytosol] + 0.25 Root_MNXM9 [cytosol]

126. Root R PROTON cp (Root_PROTON_cp)
   0.75 Root_MNXM1 [cytosol] + 0.25 Root_MNXM3 [cytosol] -> Root_MNXM1 [compartment p] + 0.25 Root_MNXM7 [cytosol] + 0.25 Root_MNXM9 [cytosol]

127. Root R PROTON pc (Root_PROTON_pc)
   Root_MNXM1 [compartment p] + 0.25 Root_MNXM3 [cytosol] -> 1.25 Root_MNXM1 [cytosol] + 0.25 Root_MNXM7 [cytosol] + 0.25 Root_MNXM9 [cytosol]

128. Root R PROTON cx (Root_PROTON_cx)
   0.75 Root_MNXM1 [cytosol] + 0.25 Root_MNXM3 [cytosol] -> Root_MNXM1 [compartment x] + 0.25 Root_MNXM7 [cytosol] + 0.25 Root_MNXM9 [cytosol]

129. Root R PROTON xc (Root_PROTON_xc)
   Root_MNXM1 [compartment x] + 0.25 Root_MNXM3 [cytosol] -> 1.25 Root_MNXM1 [cytosol] + 0.25 Root_MNXM7 [cytosol] + 0.25 Root_MNXM9 [cytosol]

130. Root R G6P Pi pc (Root_G6P_Pi_pc)
   Root_MNXM508 [compartment p] + Root_MNXM9 [cytosol] <-> Root_MNXM508 [cytosol] + Root_MNXM9 [compartment p]

131. Root R GAP Pi pc (Root_GAP_Pi_pc)
   Root_MNXM74 [compartment p] + Root_MNXM9 [cytosol] <-> Root_MNXM74 [cytosol] + Root_MNXM9 [compartment p]

132. Root R PEP Pi pc (Root_PEP_Pi_pc)
   Root_MNXM73 [compartment p] + Root_MNXM9 [cytosol] <-> Root_MNXM73 [cytosol] + Root_MNXM9 [compartment p]

133. Root R X5P Pi pc (Root_X5P_Pi_pc)
   Root_MNXM186 [compartment p] + Root_MNXM9 [cytosol] <-> Root_MNXM186 [cytosol] + Root_MNXM9 [compartment p]

134. Root R MAL Pi mc (Root_MAL_Pi_mc)
   Root_MNXM98 [mitochondrion] + Root_MNXM9 [cytosol] <-> Root_MNXM98 [cytosol] + Root_MNXM9 [mitochondrion]

135. Root R 2KG MAL pc (Root_2KG_MAL_pc)
   Root_MNXM20 [compartment p] + Root_MNXM98 [cytosol] <-> Root_MNXM20 [cytosol] + Root_MNXM98 [compartment p]

136. Root R 2-KETOGLUTARATE cx (Root_2-KETOGLUTARATE_cx)
   Root_MNXM20 [cytosol] + 0.25 Root_MNXM3 [cytosol] -> 0.25 Root_MNXM1 [cytosol] + Root_MNXM20 [compartment x] + 0.25 Root_MNXM7 [cytosol] + 0.25 Root_MNXM9 [cytosol]

137. Root R 2-KETOGLUTARATE xc (Root_2-KETOGLUTARATE_xc)
   Root_MNXM20 [compartment x] + 0.25 Root_MNXM3 [cytosol] -> 0.25 Root_MNXM1 [cytosol] + Root_MNXM20 [cytosol] + 0.25 Root_MNXM7 [cytosol] + 0.25 Root_MNXM9 [cytosol]

138. Root R OAA Pi mc (Root_OAA_Pi_mc)
   Root_MNXM46 [mitochondrion] + Root_MNXM9 [cytosol] <-> Root_MNXM46 [cytosol] + Root_MNXM9 [mitochondrion]

139. Root R OAA SUC mc (Root_OAA_SUC_mc)
   Root_MNXM25 [cytosol] + Root_MNXM46 [mitochondrion] <-> Root_MNXM25 [mitochondrion] + Root_MNXM46 [cytosol]

140. Root R SUC FUM mc (Root_SUC_FUM_mc)
   Root_MNXM25 [mitochondrion] + Root_MNXM93 [cytosol] <-> Root_MNXM25 [cytosol] + Root_MNXM93 [mitochondrion]

141. Root R OAA cx (Root_OAA_cx)
   0.25 Root_MNXM3 [cytosol] + Root_MNXM46 [cytosol] -> 0.25 Root_MNXM1 [cytosol] + Root_MNXM46 [compartment x] + 0.25 Root_MNXM7 [cytosol] + 0.25 Root_MNXM9 [cytosol]

142. Root R OAA xc (Root_OAA_xc)
   0.25 Root_MNXM3 [cytosol] + Root_MNXM46 [compartment x] -> 0.25 Root_MNXM1 [cytosol] + Root_MNXM46 [cytosol] + 0.25 Root_MNXM7 [cytosol] + 0.25 Root_MNXM9 [cytosol]

143. Root R Pi H+ cm (Root_Pi_H+_cm)
   0.25 Root_MNXM3 [cytosol] + 0.75 Root_MNXM9 [cytosol] -> 0.25 Root_MNXM1 [cytosol] + 0.25 Root_MNXM7 [cytosol] + Root_MNXM9 [mitochondrion]

144. Root R Pi H+ mc (Root_Pi_H+_mc)
   0.25 Root_MNXM3 [cytosol] + Root_MNXM9 [mitochondrion] -> 0.25 Root_MNXM1 [cytosol] + 0.25 Root_MNXM7 [cytosol] + 1.25 Root_MNXM9 [cytosol]

145. Root R Pi cx (Root_Pi_cx)
   0.25 Root_MNXM3 [cytosol] + 0.75 Root_MNXM9 [cytosol] -> 0.25 Root_MNXM1 [cytosol] + 0.25 Root_MNXM7 [cytosol] + Root_MNXM9 [compartment x]

146. Root R Pi xc (Root_Pi_xc)
   0.25 Root_MNXM3 [cytosol] + Root_MNXM9 [compartment x] -> 0.25 Root_MNXM1 [cytosol] + 0.25 Root_MNXM7 [cytosol] + 1.25 Root_MNXM9 [cytosol]

147. Root R GLT MAL pc (Root_GLT_MAL_pc)
   Root_MNXM89557 [compartment p] + Root_MNXM98 [cytosol] <-> Root_MNXM89557 [cytosol] + Root_MNXM98 [compartment p]

148. Root R GLN GLU mc (Root_GLN_GLU_mc)
   Root_MNXM37 [mitochondrion] + Root_MNXM89557 [cytosol] <-> Root_MNXM37 [cytosol] + Root_MNXM89557 [mitochondrion]

149. Root R GLN GLU pc (Root_GLN_GLU_pc)
   Root_MNXM37 [compartment p] + Root_MNXM89557 [cytosol] <-> Root_MNXM37 [cytosol] + Root_MNXM89557 [compartment p]

150. Root R L-ASPARTATE GLU mc (Root_L-ASPARTATE_GLU_mc)
   Root_MNXM42 [mitochondrion] + Root_MNXM89557 [cytosol] <-> Root_MNXM42 [cytosol] + Root_MNXM89557 [mitochondrion]

151. Root R L-ASPARTATE cp (Root_L-ASPARTATE_cp)
   0.25 Root_MNXM3 [cytosol] + Root_MNXM42 [cytosol] -> 0.25 Root_MNXM1 [cytosol] + Root_MNXM42 [compartment p] + 0.25 Root_MNXM7 [cytosol] + 0.25 Root_MNXM9 [cytosol]

152. Root R L-ASPARTATE pc (Root_L-ASPARTATE_pc)
   0.25 Root_MNXM3 [cytosol] + Root_MNXM42 [compartment p] -> 0.25 Root_MNXM1 [cytosol] + Root_MNXM42 [cytosol] + 0.25 Root_MNXM7 [cytosol] + 0.25 Root_MNXM9 [cytosol]

153. Root R L-ASPARTATE cx (Root_L-ASPARTATE_cx)
   0.25 Root_MNXM3 [cytosol] + Root_MNXM42 [cytosol] -> 0.25 Root_MNXM1 [cytosol] + Root_MNXM42 [compartment x] + 0.25 Root_MNXM7 [cytosol] + 0.25 Root_MNXM9 [cytosol]

154. Root R L-ASPARTATE xc (Root_L-ASPARTATE_xc)
   0.25 Root_MNXM3 [cytosol] + Root_MNXM42 [compartment x] -> 0.25 Root_MNXM1 [cytosol] + Root_MNXM42 [cytosol] + 0.25 Root_MNXM7 [cytosol] + 0.25 Root_MNXM9 [cytosol]

155. Root R GLT cx (Root_GLT_cx)
   0.25 Root_MNXM3 [cytosol] + Root_MNXM89557 [cytosol] -> 0.25 Root_MNXM1 [cytosol] + 0.25 Root_MNXM7 [cytosol] + Root_MNXM89557 [compartment x] + 0.25 Root_MNXM9 [cytosol]

156. Root R GLT xc (Root_GLT_xc)
   0.25 Root_MNXM3 [cytosol] + Root_MNXM89557 [compartment x] -> 0.25 Root_MNXM1 [cytosol] + 0.25 Root_MNXM7 [cytosol] + Root_MNXM89557 [cytosol] + 0.25 Root_MNXM9 [cytosol]

157. Root R MAL cx (Root_MAL_cx)
   0.25 Root_MNXM3 [cytosol] + Root_MNXM98 [cytosol] -> 0.25 Root_MNXM1 [cytosol] + 0.25 Root_MNXM7 [cytosol] + Root_MNXM98 [compartment x] + 0.25 Root_MNXM9 [cytosol]

158. Root R MAL xc (Root_MAL_xc)
   0.25 Root_MNXM3 [cytosol] + Root_MNXM98 [compartment x] -> 0.25 Root_MNXM1 [cytosol] + 0.25 Root_MNXM7 [cytosol] + Root_MNXM98 [cytosol] + 0.25 Root_MNXM9 [cytosol]

159. Root R 10-FORMYL-THF pc (Root_10-FORMYL-THF_pc)
   Root_MNXM237 [compartment p] + 0.25 Root_MNXM3 [cytosol] -> 0.25 Root_MNXM1 [cytosol] + Root_MNXM237 [cytosol] + 0.25 Root_MNXM7 [cytosol] + 0.25 Root_MNXM9 [cytosol]

160. Root R 2KETOBUTYRYL-TRANS cm (Root_2KETOBUTYRYL-TRANS_cm)
   Root_MNXM154 [cytosol] + 0.25 Root_MNXM3 [cytosol] -> Root_MNXM154 [mitochondrion] + 0.25 Root_MNXM1 [cytosol] + 0.25 Root_MNXM7 [cytosol] + 0.25 Root_MNXM9 [cytosol]

161. Root R 2KETOBUTYRYL-TRANS mc (Root_2KETOBUTYRYL-TRANS_mc)
   Root_MNXM154 [mitochondrion] + 0.25 Root_MNXM3 [cytosol] -> Root_MNXM154 [cytosol] + 0.25 Root_MNXM1 [cytosol] + 0.25 Root_MNXM7 [cytosol] + 0.25 Root_MNXM9 [cytosol]

162. Root R 2OXOBUT-TRANS cp (Root_2OXOBUT-TRANS_cp)
   Root_MNXM159 [cytosol] + 0.25 Root_MNXM3 [cytosol] -> Root_MNXM159 [compartment p] + 0.25 Root_MNXM1 [cytosol] + 0.25 Root_MNXM7 [cytosol] + 0.25 Root_MNXM9 [cytosol]

163. Root R 2OXOBUT-TRANS pc (Root_2OXOBUT-TRANS_pc)
   Root_MNXM159 [compartment p] + 0.25 Root_MNXM3 [cytosol] -> Root_MNXM159 [cytosol] + 0.25 Root_MNXM1 [cytosol] + 0.25 Root_MNXM7 [cytosol] + 0.25 Root_MNXM9 [cytosol]

164. Root R 4-AMINO-BUTYRATE cm (Root_4-AMINO-BUTYRATE_cm)
   Root_MNXM192 [cytosol] + 0.25 Root_MNXM3 [cytosol] -> Root_MNXM192 [mitochondrion] + 0.25 Root_MNXM1 [cytosol] + 0.25 Root_MNXM7 [cytosol] + 0.25 Root_MNXM9 [cytosol]

165. Root R 4-AMINO-BUTYRATE mc (Root_4-AMINO-BUTYRATE_mc)
   Root_MNXM192 [mitochondrion] + 0.25 Root_MNXM3 [cytosol] -> Root_MNXM192 [cytosol] + 0.25 Root_MNXM1 [cytosol] + 0.25 Root_MNXM7 [cytosol] + 0.25 Root_MNXM9 [cytosol]

166. Root R 5-METHYL-THF cp (Root_5-METHYL-THF_cp)
   Root_MNXM318 [cytosol] + 0.25 Root_MNXM3 [cytosol] -> 0.25 Root_MNXM1 [cytosol] + Root_MNXM318 [compartment p] + 0.25 Root_MNXM7 [cytosol] + 0.25 Root_MNXM9 [cytosol]

167. Root R 5-METHYL-THF pc (Root_5-METHYL-THF_pc)
   Root_MNXM318 [compartment p] + 0.25 Root_MNXM3 [cytosol] -> 0.25 Root_MNXM1 [cytosol] + Root_MNXM318 [cytosol] + 0.25 Root_MNXM7 [cytosol] + 0.25 Root_MNXM9 [cytosol]

168. Root R ACETALD cm (Root_ACETALD_cm)
   0.25 Root_MNXM3 [cytosol] + Root_MNXM75 [cytosol] -> 0.25 Root_MNXM1 [cytosol] + Root_MNXM75 [mitochondrion] + 0.25 Root_MNXM7 [cytosol] + 0.25 Root_MNXM9 [cytosol]

169. Root R ACETALD mc (Root_ACETALD_mc)
   0.25 Root_MNXM3 [cytosol] + Root_MNXM75 [mitochondrion] -> 0.25 Root_MNXM1 [cytosol] + Root_MNXM75 [cytosol] + 0.25 Root_MNXM7 [cytosol] + 0.25 Root_MNXM9 [cytosol]

170. Root R ACET cm (Root_ACET_cm)
   Root_MNXM26 [cytosol] + 0.25 Root_MNXM3 [cytosol] -> 0.25 Root_MNXM1 [cytosol] + Root_MNXM26 [mitochondrion] + 0.25 Root_MNXM7 [cytosol] + 0.25 Root_MNXM9 [cytosol]

171. Root R ACET mc (Root_ACET_mc)
   Root_MNXM26 [mitochondrion] + 0.25 Root_MNXM3 [cytosol] -> 0.25 Root_MNXM1 [cytosol] + Root_MNXM26 [cytosol] + 0.25 Root_MNXM7 [cytosol] + 0.25 Root_MNXM9 [cytosol]

172. Root R ACET cp (Root_ACET_cp)
   Root_MNXM26 [cytosol] + 0.25 Root_MNXM3 [cytosol] -> 0.25 Root_MNXM1 [cytosol] + Root_MNXM26 [compartment p] + 0.25 Root_MNXM7 [cytosol] + 0.25 Root_MNXM9 [cytosol]

173. Root R ACET pc (Root_ACET_pc)
   Root_MNXM26 [compartment p] + 0.25 Root_MNXM3 [cytosol] -> 0.25 Root_MNXM1 [cytosol] + Root_MNXM26 [cytosol] + 0.25 Root_MNXM7 [cytosol] + 0.25 Root_MNXM9 [cytosol]

174. Root R ACET cx (Root_ACET_cx)
   Root_MNXM26 [cytosol] + 0.25 Root_MNXM3 [cytosol] -> 0.25 Root_MNXM1 [cytosol] + Root_MNXM26 [compartment x] + 0.25 Root_MNXM7 [cytosol] + 0.25 Root_MNXM9 [cytosol]

175. Root R ACET xc (Root_ACET_xc)
   Root_MNXM26 [compartment x] + 0.25 Root_MNXM3 [cytosol] -> 0.25 Root_MNXM1 [cytosol] + Root_MNXM26 [cytosol] + 0.25 Root_MNXM7 [cytosol] + 0.25 Root_MNXM9 [cytosol]

176. Root R AMINO-OH-HYDROXYMETHYL-DIHYDROPTERIDINE cm (Root_AMINO-OH-HYDROXYMETHYL-DIHYDROPTERIDINE_cm)
   0.25 Root_MNXM3 [cytosol] + Root_MNXM937 [cytosol] -> 0.25 Root_MNXM1 [cytosol] + 0.25 Root_MNXM7 [cytosol] + Root_MNXM937 [mitochondrion] + 0.25 Root_MNXM9 [cytosol]